Pyrimidine catabolism in an organism or community that the file does not name
Subsystem of SRR9274917.asm1 (Gibbons-Lab/2021_microbiome_course_data), a genome-scale metabolic model of an organism or community that the file does not name. It holds 5 reactions and 4 genes.
The model file names no subsystems; reactions are grouped by the subsystem or pathway that their identifiers have in BiGG, VMH, KEGG or MetaCyc, so a group may be only a fragment of its pathway.

1. Dihydropyrimidinase (5,6-dihydrouracil) (DHPM1), EC 3.5.2.2
   5,6-dihydrouracil + H2O → N-Carbamoyl-beta-alanine + H+  (cytosol)
   Genes: k141_95_2

2. Dihydropyrimidinase (dihydrothymine) (DHPM2), EC 3.5.2.2
   5,6-Dihydrothymine + H2O → 3-Ureidoisobutyrate + H+  (cytosol)
   Genes: k141_95_2

3. Beta-ureidopropionase (D-3-amino-isobutanoate forming) (BUP2)
   3-Ureidoisobutyrate + H2O + 2 H+ → D-3-Amino-isobutanoate + CO2 + Ammonium  (cytosol)
   Genes: k141_95_6

4. Dihydrouracil dehydrogenase (NADP) (DURAD), EC 1.3.1.2
   5,6-dihydrouracil + NADP+ ⇌ H+ + NADPH + Uracil  (cytosol)
   Genes: k141_36_15 or (k141_36_15 and k141_44_66)

5. Dihydrothymin dehydrogenase (NADP) (DURAD2), EC 1.3.1.2
   5,6-Dihydrothymine + NADP+ ⇌ H+ + NADPH + Thymine  (cytosol)
   Genes: k141_36_15 and k141_44_66

Genes: k141_95_6, k141_95_2, k141_36_15, k141_44_66